Alanine, aspartate and glutamate metabolism in Haemophilus influenzae F3047
Subsystem of Path2Models BMID000000141952, a genome-scale metabolic model of Haemophilus influenzae F3047. It holds 24 reactions and 25 genes.
The model assigns no subsystems; reactions are grouped by the KEGG pathway of their KEGG reaction, so a group may be only a fragment of its pathway. Arrows are two-way because the pipeline did not curate directions.

- H2O + L-glutamine zwitterion + 5-phosphoribosyl diphosphate ⇌ diphosphate(3-) + 5-phosphonato-D-ribosylaminium(1-) + L-glutamate in the intracellular. 5-phosphoribosylamine:diphosphate phospho-alpha-D-ribosyltransferase (glutamate-amidating) (EC 2.4.2.14), encoded by HICON_00900 or MetaCyc_GJ9O_1701_MONOMER.
- pyruvate + L-glutamate ⇌ 2-oxoglutarate + L-alanine zwitterion in the intracellular. L-Alanine:2-oxoglutarate aminotransferase (EC 2.6.1.2), encoded by HICON_11890.
- H2O + NADP(+) + L-glutamate ⇌ H(+) + NH4(+) + 2-oxoglutarate + NADPH in the intracellular. L-Glutamate:NADP+ oxidoreductase (deaminating) (EC 1.4.1.13, 1.4.1.2, 1.4.1.3, 1.4.1.4), encoded by HICON_12860 or MetaCyc_GJ9O_1051_MONOMER.
- H2O + NAD(+) + L-glutamate ⇌ H(+) + NADH(2-) + NH4(+) + 2-oxoglutarate in the intracellular. L-glutamate:NAD+ oxidoreductase (deaminating) (EC 1.4.1.2, 1.4.1.3, 1.4.1.4), encoded by HICON_12860.
- H(+) + NADH(2-) + 2-oxoglutarate + L-glutamine zwitterion ⇌ NAD(+) + 2 L-glutamate in the intracellular. L-glutamate:NAD+ oxidoreductase (transaminating) (EC 1.4.1.14), encoded by HICON_12860.
- H(+) + L-glutamine zwitterion + ADP + phosphate ⇌ NH4(+) + ATP + L-glutamate in the intracellular. L-Glutamate:ammonia ligase (ADP-forming) (EC 6.3.1.2), encoded by HICON_05370 or MetaCyc_GJ9O_260_MONOMER.
- L-glutamine zwitterion + beta-D-fructofuranose 6-phosphate(2-) ⇌ 2-ammonio-2-deoxy-D-glucopyranose 6-phosphate(1-) + L-glutamate in the intracellular. L-glutamine:D-fructose-6-phosphate isomerase (deaminating) (EC 2.6.1.16), encoded by HICON_09860 or HICON_13320 or MetaCyc_GJ9O_740_MONOMER.
- H2O + L-glutamine zwitterion ⇌ NH4(+) + L-glutamate in the intracellular. L-Glutamine amidohydrolase (EC 1.4.1.13, 1.4.7.1, 3.5.1.2, 3.5.1.38, 4.3.3.6, 6.3.5.4, 6.3.5.5), encoded by HICON_05370.
- H2O + ATP + L-glutamine zwitterion + L-aspartate(1-) ⇌ H(+) + diphosphate(3-) + AMP + L-asparagine zwitterion + L-glutamate in the intracellular. L-aspartate:L-glutamine amido-ligase (AMP-forming) (EC 6.3.5.4), encoded by HICON_08550.
- H(+) + diphosphate(3-) + AMP + L-asparagine zwitterion ⇌ NH4(+) + ATP + L-aspartate(1-) in the intracellular. L-aspartate:ammonia ligase (AMP-forming) (EC 6.3.1.1, 6.3.5.4), encoded by HICON_08550 or MetaCyc_GJ9O_608_MONOMER.
- H(+) + IMP(2-) + L-aspartate(1-) + GTP ⇌ 2 H(+) + GDP(2-) + N(6)-(1,2-dicarboxylatoethyl)-AMP(4-) + phosphate in the intracellular. IMP:L-aspartate ligase (GDP-forming) (EC 6.3.4.4), encoded by HICON_00660 or MetaCyc_GJ9O_1677_MONOMER.
- AMP + fumarate(2-) ⇌ N(6)-(1,2-dicarboxylatoethyl)-AMP(4-) in the intracellular. N6-(1,2-dicarboxyethyl)AMP AMP-lyase (fumarate-forming) (EC 4.3.2.2), encoded by HICON_07590 or MetaCyc_GJ9O_503_MONOMER.
- H(+) + diphosphate(3-) + AMP + (N(omega)-L-arginino)succinate(1-) ⇌ L-citrulline zwitterion + ATP + L-aspartate(1-) in the intracellular. L-Citrulline:L-aspartate ligase (AMP-forming) (EC 6.3.4.5), encoded by HICON_13650 or MetaCyc_GJ9O_1144_MONOMER.
- NH4(+) + fumarate(2-) ⇌ L-aspartate(1-) in the intracellular. L-Aspartate ammonia-lyase (EC 3.5.1.38, 4.3.1.1), encoded by HICON_08850 or MetaCyc_GJ9O_638_MONOMER.
- NH4(+) + L-aspartate(1-) ⇌ L-asparagine zwitterion + H2O in the intracellular. L-Asparagine amidohydrolase (EC 3.5.1.1, 3.5.1.38, 3.5.5.4), encoded by HICON_08550.
- pyruvate + L-aspartate(1-) ⇌ L-alanine zwitterion + oxaloacetate in the intracellular. L-alanine:oxaloacetate aminotransferase (EC 2.6.1.12), encoded by HICON_11890.
- pyruvate + glycine ⇌ L-alanine zwitterion + glyoxylate in the intracellular. L-Alanine:glyoxylate aminotransferase (EC 2.6.1.44), encoded by HICON_11890.
- H2O + L-alanine zwitterion + NAD(+) ⇌ H(+) + NADH(2-) + NH4(+) + pyruvate in the intracellular. L-Alanine:NAD+ oxidoreductase (deaminating) (EC 1.4.1.1), encoded by HICON_11890.
- 3 H(+) + carbamoyl phosphate(2-) + 2 ADP + phosphate ⇌ CO(2) + NH4(+) + H2O + 2 ATP in the intracellular. Carbon-dioxide:ammonia ligase (ADP-forming,carbamate-phosphorylating) (EC 6.3.4.16), encoded by HICON_07340.
- oxaloacetate + L-glutamate ⇌ 2-oxoglutarate + L-aspartate(1-) in the intracellular. L-Aspartate:2-oxoglutarate aminotransferase (EC 2.6.1.1), encoded by HICON_11890 or MetaCyc_GJ9O_944_MONOMER or MetaCyc_GJ9O_1659_MONOMER.
- H(+) + 2-oxoglutarate + L-glutamine zwitterion + NADPH ⇌ NADP(+) + 2 L-glutamate in the intracellular. L-Glutamate:NADP+ oxidoreductase (transaminating) (EC 1.4.1.13), encoded by HICON_12860.
- H2O + 2 ATP + L-glutamine zwitterion + bicarbonate ⇌ 2 H(+) + carbamoyl phosphate(2-) + 2 ADP + L-glutamate + phosphate in the intracellular. hydrogen-carbonate:L-glutamine amido-ligase (ADP-forming, carbamate-phosphorylating) (EC 6.3.5.5), no gene assigned.
- H(+) + N-carbamoyl-L-aspartate(2-) + phosphate ⇌ carbamoyl phosphate(2-) + L-aspartate(1-) in the intracellular. carbamoyl-phosphate:L-aspartate carbamoyltransferase (EC 2.1.3.2), no gene assigned.
- L-argininium(1+) + fumarate(2-) ⇌ (N(omega)-L-arginino)succinate(1-) in the intracellular. 2-(Nomega-L-arginino)succinate arginine-lyase (fumarate-forming) (EC 4.3.2.1), encoded by HICON_05930 or MetaCyc_GJ9O_316_MONOMER.

Genes: HICON_00900, MetaCyc_GJ9O_1701_MONOMER, HICON_07590, MetaCyc_GJ9O_503_MONOMER, HICON_00660, MetaCyc_GJ9O_1677_MONOMER, HICON_08550, MetaCyc_GJ9O_608_MONOMER, HICON_13650, MetaCyc_GJ9O_1144_MONOMER, HICON_08850, MetaCyc_GJ9O_638_MONOMER, HICON_05930, MetaCyc_GJ9O_316_MONOMER, HICON_11890, HICON_12860, MetaCyc_GJ9O_1051_MONOMER, HICON_05370, MetaCyc_GJ9O_260_MONOMER, HICON_09860, HICON_13320, MetaCyc_GJ9O_740_MONOMER, HICON_07340, MetaCyc_GJ9O_944_MONOMER, MetaCyc_GJ9O_1659_MONOMER